biomass (sysbiolux/ISB705MetabolicNetworkModeling): Transport, extracellular (part 2 of 7)
Organism: Homo sapiens
1148 reactions and 235 genes.

- Sodium [extracellular space] + L-Cysteine [cytosol] + Glycine [extracellular space] -> Sodium [cytosol] + L-Cysteine [extracellular space] + Glycine [cytosol]. Y+Lat2 Utilized Transport, encoded by SLC7A6.
- Sodium [extracellular space] + L-Cysteine [extracellular space] + Glycine [cytosol] -> Sodium [cytosol] + L-Cysteine [cytosol] + Glycine [extracellular space]. Y+Lat2 Utilized Transport, encoded by SLC7A6.
- Sodium [extracellular space] + L-Cysteine [cytosol] + L-Methionine [extracellular space] -> Sodium [cytosol] + L-Cysteine [extracellular space] + L-Methionine [cytosol]. Y+Lat2 Utilized Transport, encoded by SLC7A6.
- Sodium [extracellular space] + L-Cysteine [extracellular space] + L-Methionine [cytosol] -> Sodium [cytosol] + L-Cysteine [cytosol] + L-Methionine [extracellular space]. Y+Lat2 Utilized Transport, encoded by SLC7A6.
- Sodium [extracellular space] + L-Cysteine [cytosol] + L-Tryptophan [extracellular space] -> Sodium [cytosol] + L-Cysteine [extracellular space] + L-Tryptophan [cytosol]. Y+Lat2 Utilized Transport, encoded by SLC7A6.
- Sodium [extracellular space] + L-Cysteine [extracellular space] + L-Tryptophan [cytosol] -> Sodium [cytosol] + L-Cysteine [cytosol] + L-Tryptophan [extracellular space]. Y+Lat2 Utilized Transport, encoded by SLC7A6.
- Sodium [extracellular space] + L-Cysteine [cytosol] + L-Phenylalanine [extracellular space] -> Sodium [cytosol] + L-Cysteine [extracellular space] + L-Phenylalanine [cytosol]. Y+Lat2 Utilized Transport, encoded by SLC7A6.
- Sodium [extracellular space] + L-Cysteine [extracellular space] + L-Phenylalanine [cytosol] -> Sodium [cytosol] + L-Cysteine [cytosol] + L-Phenylalanine [extracellular space]. Y+Lat2 Utilized Transport, encoded by SLC7A6.
- Sodium [extracellular space] + L-Cysteine [cytosol] + L-Tyrosine [extracellular space] -> Sodium [cytosol] + L-Cysteine [extracellular space] + L-Tyrosine [cytosol]. Y+Lat2 Utilized Transport, encoded by SLC7A6.
- Sodium [extracellular space] + L-Cysteine [extracellular space] + L-Tyrosine [cytosol] -> Sodium [cytosol] + L-Cysteine [cytosol] + L-Tyrosine [extracellular space]. Y+Lat2 Utilized Transport, encoded by SLC7A6.
- Sodium [extracellular space] + L-Cysteine [cytosol] + L-Leucine [extracellular space] -> Sodium [cytosol] + L-Cysteine [extracellular space] + L-Leucine [cytosol]. Y+Lat2 Utilized Transport, encoded by SLC7A6.
- Sodium [extracellular space] + L-Cysteine [extracellular space] + L-Leucine [cytosol] -> Sodium [cytosol] + L-Cysteine [cytosol] + L-Leucine [extracellular space]. Y+Lat2 Utilized Transport, encoded by SLC7A6.
- Sodium [extracellular space] + L-Cysteine [cytosol] + L-Proline [extracellular space] -> Sodium [cytosol] + L-Cysteine [extracellular space] + L-Proline [cytosol]. Y+Lat2 Utilized Transport, encoded by SLC7A6.
- Sodium [extracellular space] + L-Cysteine [extracellular space] + L-Proline [cytosol] -> Sodium [cytosol] + L-Cysteine [cytosol] + L-Proline [extracellular space]. Y+Lat2 Utilized Transport, encoded by SLC7A6.
- Sodium [extracellular space] + L-Cysteine [cytosol] + L-Valine [extracellular space] -> Sodium [cytosol] + L-Cysteine [extracellular space] + L-Valine [cytosol]. Y+Lat2 Utilized Transport, encoded by SLC7A6.
- Sodium [extracellular space] + L-Cysteine [extracellular space] + L-Valine [cytosol] -> Sodium [cytosol] + L-Cysteine [cytosol] + L-Valine [extracellular space]. Y+Lat2 Utilized Transport, encoded by SLC7A6.
- Sodium [extracellular space] + L-Cysteine [cytosol] + L-Homoserine [extracellular space] -> Sodium [cytosol] + L-Cysteine [extracellular space] + L-Homoserine [cytosol]. Y+Lat2 Utilized Transport, encoded by SLC7A6.
- Sodium [extracellular space] + L-Cysteine [extracellular space] + L-Homoserine [cytosol] -> Sodium [cytosol] + L-Cysteine [cytosol] + L-Homoserine [extracellular space]. Y+Lat2 Utilized Transport, encoded by SLC7A6.
- Sodium [extracellular space] + L-Cysteine [cytosol] + L-Isoleucine [extracellular space] -> Sodium [cytosol] + L-Cysteine [extracellular space] + L-Isoleucine [cytosol]. Y+Lat2 Utilized Transport, encoded by SLC7A6.
- Sodium [extracellular space] + L-Cysteine [extracellular space] + L-Isoleucine [cytosol] -> Sodium [cytosol] + L-Cysteine [cytosol] + L-Isoleucine [extracellular space]. Y+Lat2 Utilized Transport, encoded by SLC7A6.
- Hydrogen Ion [cytosol] + Sodium [extracellular space] + L-Cysteine [extracellular space] <-> Hydrogen Ion [extracellular space] + Sodium [cytosol] + L-Cysteine [cytosol]. Transport of L-Cysteine with Symport of Sodium And Antiport of Proton by Snat5 Transporter, encoded by SLC38A5.
- L-Cysteine [extracellular space] <-> L-Cysteine [cytosol]. Transport of L-Cysteine via Diffusion, encoded by SLC43A2.
- Hydrogen Ion [extracellular space] + 3 Sodium [extracellular space] + D-Aspartate [extracellular space] + Potassium [cytosol] -> Hydrogen Ion [cytosol] + 3 Sodium [cytosol] + D-Aspartate [cytosol] + Potassium [extracellular space]. "D-Aspartate Transport via Na, H Symport And K Antiport", encoded by SLC1A6 or SLC1A1 or SLC1A3 or SLC1A2 or SLC1A7.
- D-Aspartate [cytosol] <-> D-Aspartate [extracellular space]. "D-Aspartate Transport, Extracellular", no gene assigned.
- Hydrogen Ion [extracellular space] + Biotin [extracellular space] <-> Hydrogen Ion [cytosol] + Biotin [cytosol]. Biotin Reversible Transport via Proton Symport (EC 3.5.1.12), encoded by SLC16A1.
- Hydrogen Ion [cytosol] + Biotin [extracellular space] -> Hydrogen Ion [extracellular space] + Biotin [cytosol]. Biotin Uptake (Antiport), encoded by SLC19A3.
- Hydrogen Ion [extracellular space] + 3 Sodium [extracellular space] + Potassium [cytosol] + L-Aspartic acid [extracellular space] -> Hydrogen Ion [cytosol] + 3 Sodium [cytosol] + L-Aspartic acid [cytosol] + Potassium [extracellular space]. "L-Aspartate Transport via Na, H Symport And K Antiport", encoded by SLC1A6 or SLC1A1 or SLC1A3 or SLC1A2 or SLC1A7.
- L-Aspartic acid [cytosol] -> L-Aspartic acid [extracellular space]. Diffusion of Aspartate into Blood, no gene assigned.
- Sodium [extracellular space] + L-Aspartic acid [extracellular space] + L-Proline [cytosol] -> Sodium [cytosol] + L-Aspartic acid [cytosol] + L-Proline [extracellular space]. Aspartate Intake by System Asct-1 Transporter, encoded by SLC1A4.
- Sodium [extracellular space] + L-Proline [extracellular space] -> Sodium [cytosol] + L-Proline [cytosol]. Na+/Proline-L Symporter, encoded by SLC38A4 or SLC38A1 or SLC38A2 or (SLC6A19 and CLTRN) or (SLC6A19 and ACE2).
- Glycine [extracellular space] + L-Proline [cytosol] <-> Glycine [cytosol] + L-Proline [extracellular space]. Amino Acid-Polyamine-Organocation (Apc) Tcdb:2.A.3.8.1, encoded by SLC7A5.
- 2 Sodium [extracellular space] + Glycine [extracellular space] + Chloride ion [extracellular space] <-> 2 Sodium [cytosol] + Glycine [cytosol] + Chloride ion [cytosol]. "Transport of Glycine via Sodium And Chloride Symport (2:1:1), Reversible", encoded by SLC6A9 or SLC6A9.
- Hydrogen carbonate [extracellular space] + Chloride ion [cytosol] <-> Hydrogen carbonate [cytosol] + Chloride ion [extracellular space]. Bicarbonate Transport (Cl-/Hco3- Exchange), encoded by SLC4A2 or SLC4A9 or SLC4A1 or SLC4A3 or SLC4A3.
- Chloride ion [extracellular space] + 2 Formic acid [cytosol] -> Chloride ion [cytosol] + 2 Formic acid [extracellular space]. Chloride Transport via Formate Antiport, encoded by SLC26A4.
- Potassium [extracellular space] + Chloride ion [extracellular space] <-> Potassium [cytosol] + Chloride ion [cytosol]. K+-Cl- Symport, encoded by SLC12A7 or SLC12A5 or SLC12A6 or SLC12A4.
- Hydrogen Ion [cytosol] + Sodium [extracellular space] + Hydrogen carbonate [extracellular space] + Chloride ion [cytosol] <-> Hydrogen Ion [extracellular space] + Sodium [cytosol] + Hydrogen carbonate [cytosol] + Chloride ion [extracellular space]. Bicarbonate Transport (HCl/ (Hcl/NaHCO3 Exchange), encoded by SLC4A8 or SLC4A10.
- H2O [cytosol] + 2 Chloride ion [extracellular space] -> H2O [extracellular space] + 2 Chloride ion [cytosol]. Chloride Transport via Hydroxide Antiport (2:1), encoded by SLC26A6 or SLC26A6 or SLC26A6.
- Sodium [extracellular space] + Potassium [extracellular space] + 2 Chloride ion [extracellular space] <-> Sodium [cytosol] + Potassium [cytosol] + 2 Chloride ion [cytosol]. Na+-K+-Cl- Symport, encoded by SLC12A1 or SLC12A2.
- Chloride ion [cytosol] + 2 Sulfate [extracellular space] -> Chloride ion [extracellular space] + 2 Sulfate [cytosol]. Sulfate Transport via Chloride Antiport (2:1), encoded by SLC26A6 or SLC26A6 or SLC26A6.
- Sodium [extracellular space] + Chloride ion [extracellular space] + Taurine [extracellular space] -> Sodium [cytosol] + Chloride ion [cytosol] + Taurine [cytosol]. Neurotransmitter:Sodium Symporter (Nss) Tcdb:2.A.22.3.3, encoded by SLC6A6.
- 3 Sodium [extracellular space] + Glycine [extracellular space] + Chloride ion [extracellular space] <-> 3 Sodium [cytosol] + Glycine [cytosol] + Chloride ion [cytosol]. Glycine Reversible Transport via Sodium And Chloride Symport (3:1:1), encoded by SLC6A5.
- Chloride ion [cytosol] <-> Chloride ion [extracellular space]. Chloride Transport by Cftr, encoded by CFTR.
- 2 Sodium [extracellular space] + Chloride ion [extracellular space] + 4-Hydroxyproline [extracellular space] -> 2 Sodium [cytosol] + Chloride ion [cytosol] + 4-Hydroxyproline [cytosol]. Transport of L-Oh-Proline by the Apical Imino Amino Acid Transporters in Kidney And Intestine, encoded by SLC6A20 and CLTRN.
- Sodium [extracellular space] + L-Alanine [extracellular space] + 4-Hydroxyproline [cytosol] -> Sodium [cytosol] + L-Alanine [cytosol] + 4-Hydroxyproline [extracellular space]. Transport of Hydroxy-Proline, encoded by SLC1A4.
- 2 Sodium [extracellular space] + Chloride ion [extracellular space] + Cysteic acid [extracellular space] <-> 2 Sodium [cytosol] + Chloride ion [cytosol] + Cysteic acid [cytosol]. "Transport of L-Cysteate, Taurine Transport System", no gene assigned.
- 3 Sodium [cytosol] + Chloride ion [cytosol] + 2-Methylbutyrylglycine [cytosol] <-> 3 Sodium [extracellular space] + Chloride ion [extracellular space] + 2-Methylbutyrylglycine [extracellular space]. "2-Methylbutyrylglycine Transport, Extracellular", encoded by SLC6A5.
- 2 Sodium [extracellular space] + Chloride ion [extracellular space] + beta-Alanine [extracellular space] -> 2 Sodium [cytosol] + beta-Alanine [cytosol] + Chloride ion [cytosol]. Transport of Beta Alanine by Beta Transport System, encoded by SLC6A6.
- beta-Alanine [cytosol] <-> beta-Alanine [extracellular space]. Amino Acid Transporter Atb0+ Facilitated Diffusion, no gene assigned.
- 3 Sodium [cytosol] + Chloride ion [cytosol] + 3-Methylcrotonoylglycine [cytosol] <-> 3 Sodium [extracellular space] + Chloride ion [extracellular space] + 3-Methylcrotonoylglycine [extracellular space]. "3-Methyl-Crotonyl-Glycine Transport, Extracellular", encoded by SLC6A5.
- 2 Sodium [extracellular space] + Chloride ion [extracellular space] + L-Proline [extracellular space] -> 2 Sodium [cytosol] + Chloride ion [cytosol] + L-Proline [cytosol]. Transport of L-Proline by the Apical Imino Amino Acid Transporters, encoded by SLC6A20 and CLTRN.
- 3 Sodium [cytosol] + Chloride ion [cytosol] + Isovalerylglycine [cytosol] <-> 3 Sodium [extracellular space] + Chloride ion [extracellular space] + Isovalerylglycine [extracellular space]. "Isovalerylglycine Transport, Extracellular", encoded by SLC6A5.
- 2 Sodium [extracellular space] + Chloride ion [extracellular space] + Taurine [extracellular space] -> 2 Sodium [cytosol] + Chloride ion [cytosol] + Taurine [cytosol]. Transport of Taurine by Beta Transport System, encoded by SLC6A6.
- 2 Sodium [extracellular space] + Chloride ion [extracellular space] + Ureidopropionic acid [extracellular space] <-> 2 Sodium [cytosol] + Chloride ion [cytosol] + Ureidopropionic acid [cytosol]. Transport of 3-Ureidopropionate, no gene assigned.
- 2 Sodium [extracellular space] + Taurine [extracellular space] <-> 2 Sodium [cytosol] + Taurine [cytosol]. Taurine Transport (Sodium Symport) (2:1), encoded by SLC6A6.
- L-Glutamine [extracellular space] + L-Proline [cytosol] <-> L-Glutamine [cytosol] + L-Proline [extracellular space]. Amino Acid-Polyamine-Organocation (Apc) Tcdb:2.A.3.8.1, encoded by SLC7A5.
- Hydrogen Ion [cytosol] + 2 Sodium [extracellular space] + L-Glutamine [extracellular space] <-> Hydrogen Ion [extracellular space] + 2 Sodium [cytosol] + L-Glutamine [cytosol]. "Glutamine Transport (Na, H Coupled)", encoded by SLC38A5 or SLC38A3.
- L-Glutamine [cytosol] + D-Serine [extracellular space] <-> L-Glutamine [extracellular space] + D-Serine [cytosol]. D-Serine/Glutamine Reversible Antiport, encoded by SLC7A10 and SLC3A2.
- Sodium [extracellular space] + L-Glutamine [extracellular space] + L-Serine [cytosol] -> Sodium [cytosol] + L-Glutamine [cytosol] + L-Serine [extracellular space]. L-Serine/L-Glutamine Na-Dependent Exchange (Gln-L In), encoded by SLC1A5.
- L-Glutamine [cytosol] + L-Serine [extracellular space] <-> L-Glutamine [extracellular space] + L-Serine [cytosol]. L-Serine/Glutamine Reversible Antiport, encoded by SLC7A10 and SLC3A2.
- Sodium [extracellular space] + L-Glutamine [extracellular space] + L-Threonine [cytosol] -> Sodium [cytosol] + L-Glutamine [cytosol] + L-Threonine [extracellular space]. L-Threonine/L-Glutamine Na-Dependent Exchange (Gln-L In), encoded by SLC1A5.
- Sodium [extracellular space] + L-Glutamine [cytosol] + L-Serine [extracellular space] -> Sodium [cytosol] + L-Glutamine [extracellular space] + L-Serine [cytosol]. L-Serine/L-Glutamine Na-Dependent Exchange (Ser-L In), encoded by SLC1A5.
- L-Glutamine [cytosol] + L-Threonine [extracellular space] <-> L-Glutamine [extracellular space] + L-Threonine [cytosol]. L-Threonine/Glycine Reversible Antiport, encoded by SLC7A10 and SLC3A2.
- L-Glutamine [cytosol] + Glycine [extracellular space] <-> L-Glutamine [extracellular space] + Glycine [cytosol]. Amino Acid-Polyamine-Organocation (Apc) Tcdb:2.A.3.8.1, encoded by SLC7A5.
- L-Glutamine [extracellular space] + L-Methionine [cytosol] <-> L-Glutamine [cytosol] + L-Methionine [extracellular space]. Amino Acid-Polyamine-Organocation (Apc) Tcdb:2.A.3.8.1, encoded by SLC7A5.
- Sodium [extracellular space] + L-Glutamine [cytosol] + L-Threonine [extracellular space] -> Sodium [cytosol] + L-Glutamine [extracellular space] + L-Threonine [cytosol]. L-Threonine/L-Glutamine Na-Dependent Exchange (Thr-L In), encoded by SLC1A5.
- L-Glutamine [extracellular space] + L-Tryptophan [cytosol] <-> L-Glutamine [cytosol] + L-Tryptophan [extracellular space]. Amino Acid-Polyamine-Organocation (Apc) Tcdb:2.A.3.8.1, encoded by SLC7A5.
- L-Glutamine [extracellular space] + L-Phenylalanine [cytosol] <-> L-Glutamine [cytosol] + L-Phenylalanine [extracellular space]. Amino Acid-Polyamine-Organocation (Apc) Tcdb:2.A.3.8.1, encoded by SLC7A5.
- L-Glutamine [extracellular space] + L-Tyrosine [cytosol] <-> L-Glutamine [cytosol] + L-Tyrosine [extracellular space]. Amino Acid-Polyamine-Organocation (Apc) Tcdb:2.A.3.8.1, encoded by SLC7A5.
- L-Glutamine [extracellular space] + L-Leucine [cytosol] <-> L-Glutamine [cytosol] + L-Leucine [extracellular space]. Amino Acid-Polyamine-Organocation (Apc) Tcdb:2.A.3.8.1, encoded by SLC7A5.
- L-Glutamine [extracellular space] + L-Valine [cytosol] <-> L-Glutamine [cytosol] + L-Valine [extracellular space]. Amino Acid-Polyamine-Organocation (Apc) Tcdb:2.A.3.8.1, encoded by SLC7A5.
- L-Glutamine [extracellular space] + L-Homoserine [cytosol] <-> L-Glutamine [cytosol] + L-Homoserine [extracellular space]. Amino Acid-Polyamine-Organocation (Apc) Tcdb:2.A.3.8.1, encoded by SLC7A5.
- L-Glutamine [extracellular space] + L-Isoleucine [cytosol] <-> L-Glutamine [cytosol] + L-Isoleucine [extracellular space]. Amino Acid-Polyamine-Organocation (Apc) Tcdb:2.A.3.8.1, encoded by SLC7A5.
- Sodium [extracellular space] + L-Glutamine [cytosol] + Glycine [extracellular space] -> Sodium [cytosol] + L-Glutamine [extracellular space] + Glycine [cytosol]. Y+Lat2 Utilized Transport, encoded by SLC7A6.
- Sodium [extracellular space] + L-Glutamine [extracellular space] + Glycine [cytosol] -> Sodium [cytosol] + L-Glutamine [cytosol] + Glycine [extracellular space]. Y+Lat2 Utilized Transport, encoded by SLC7A6.
- Sodium [extracellular space] + L-Glutamine [cytosol] + L-Methionine [extracellular space] -> Sodium [cytosol] + L-Glutamine [extracellular space] + L-Methionine [cytosol]. Y+Lat2 Utilized Transport, encoded by SLC7A6.
- Sodium [extracellular space] + L-Glutamine [extracellular space] + L-Methionine [cytosol] -> Sodium [cytosol] + L-Glutamine [cytosol] + L-Methionine [extracellular space]. Y+Lat2 Utilized Transport, encoded by SLC7A6.
- Sodium [extracellular space] + L-Glutamine [cytosol] + L-Tryptophan [extracellular space] -> Sodium [cytosol] + L-Glutamine [extracellular space] + L-Tryptophan [cytosol]. Y+Lat2 Utilized Transport, encoded by SLC7A6.
- Sodium [extracellular space] + L-Glutamine [extracellular space] + L-Tryptophan [cytosol] -> Sodium [cytosol] + L-Glutamine [cytosol] + L-Tryptophan [extracellular space]. Y+Lat2 Utilized Transport, encoded by SLC7A6.
- Sodium [extracellular space] + L-Glutamine [cytosol] + L-Phenylalanine [extracellular space] -> Sodium [cytosol] + L-Glutamine [extracellular space] + L-Phenylalanine [cytosol]. Y+Lat2 Utilized Transport, encoded by SLC7A6.
- Sodium [extracellular space] + L-Glutamine [extracellular space] + L-Phenylalanine [cytosol] -> Sodium [cytosol] + L-Glutamine [cytosol] + L-Phenylalanine [extracellular space]. Y+Lat2 Utilized Transport, encoded by SLC7A6.
- Sodium [extracellular space] + L-Glutamine [cytosol] + L-Tyrosine [extracellular space] -> Sodium [cytosol] + L-Glutamine [extracellular space] + L-Tyrosine [cytosol]. Y+Lat2 Utilized Transport, encoded by SLC7A6.
- Sodium [extracellular space] + L-Glutamine [extracellular space] + L-Tyrosine [cytosol] -> Sodium [cytosol] + L-Glutamine [cytosol] + L-Tyrosine [extracellular space]. Y+Lat2 Utilized Transport, encoded by SLC7A6.
- Sodium [extracellular space] + L-Glutamine [cytosol] + L-Leucine [extracellular space] -> Sodium [cytosol] + L-Glutamine [extracellular space] + L-Leucine [cytosol]. Y+Lat2 Utilized Transport, encoded by SLC7A6.
- Sodium [extracellular space] + L-Glutamine [extracellular space] + L-Leucine [cytosol] -> Sodium [cytosol] + L-Glutamine [cytosol] + L-Leucine [extracellular space]. Y+Lat2 Utilized Transport, encoded by SLC7A6.
- Sodium [extracellular space] + L-Glutamine [cytosol] + L-Proline [extracellular space] -> Sodium [cytosol] + L-Glutamine [extracellular space] + L-Proline [cytosol]. Y+Lat2 Utilized Transport, encoded by SLC7A6.
- Sodium [extracellular space] + L-Glutamine [extracellular space] + L-Proline [cytosol] -> Sodium [cytosol] + L-Glutamine [cytosol] + L-Proline [extracellular space]. Y+Lat2 Utilized Transport, encoded by SLC7A6.
- Sodium [extracellular space] + L-Glutamine [cytosol] + L-Valine [extracellular space] -> Sodium [cytosol] + L-Glutamine [extracellular space] + L-Valine [cytosol]. Y+Lat2 Utilized Transport, encoded by SLC7A6.
- Sodium [extracellular space] + L-Glutamine [extracellular space] + L-Valine [cytosol] -> Sodium [cytosol] + L-Glutamine [cytosol] + L-Valine [extracellular space]. Y+Lat2 Utilized Transport, encoded by SLC7A6.
- Sodium [extracellular space] + L-Glutamine [cytosol] + L-Homoserine [extracellular space] -> Sodium [cytosol] + L-Glutamine [extracellular space] + L-Homoserine [cytosol]. Y+Lat2 Utilized Transport, encoded by SLC7A6.
- Sodium [extracellular space] + L-Glutamine [extracellular space] + L-Homoserine [cytosol] -> Sodium [cytosol] + L-Glutamine [cytosol] + L-Homoserine [extracellular space]. Y+Lat2 Utilized Transport, encoded by SLC7A6.
- Sodium [extracellular space] + L-Glutamine [cytosol] + L-Isoleucine [extracellular space] -> Sodium [cytosol] + L-Glutamine [extracellular space] + L-Isoleucine [cytosol]. Y+Lat2 Utilized Transport, encoded by SLC7A6.
- Sodium [extracellular space] + L-Glutamine [extracellular space] + L-Isoleucine [cytosol] -> Sodium [cytosol] + L-Glutamine [cytosol] + L-Isoleucine [extracellular space]. Y+Lat2 Utilized Transport, encoded by SLC7A6.
- L-Glutamine [extracellular space] <-> L-Glutamine [cytosol]. Major Facilitator (Mfs) Tcdb:2.A.1.44.1, encoded by SLC43A1.
- L-Serine [extracellular space] + L-Isoleucine [cytosol] <-> L-Serine [cytosol] + L-Isoleucine [extracellular space]. Amino Acid-Polyamine-Organocation (Apc) Tcdb:2.A.3.8.1, encoded by SLC7A5.
- L-Isoleucine [cytosol] + L-Methionine [extracellular space] <-> L-Methionine [cytosol] + L-Isoleucine [extracellular space]. Amino Acid-Polyamine-Organocation (Apc) Tcdb:2.A.3.8.1, encoded by SLC7A5.
- L-Isoleucine [cytosol] + L-Tryptophan [extracellular space] <-> L-Tryptophan [cytosol] + L-Isoleucine [extracellular space]. Amino Acid-Polyamine-Organocation (Apc) Tcdb:2.A.3.8.1, encoded by SLC7A5.
- L-Isoleucine [cytosol] + L-Phenylalanine [extracellular space] <-> L-Phenylalanine [cytosol] + L-Isoleucine [extracellular space]. Amino Acid-Polyamine-Organocation (Apc) Tcdb:2.A.3.8.1, encoded by SLC7A5.
- L-Isoleucine [cytosol] + L-Tyrosine [extracellular space] <-> L-Tyrosine [cytosol] + L-Isoleucine [extracellular space]. Amino Acid-Polyamine-Organocation (Apc) Tcdb:2.A.3.8.1, encoded by SLC7A5.
- L-Isoleucine [cytosol] + L-Leucine [extracellular space] <-> L-Leucine [cytosol] + L-Isoleucine [extracellular space]. Amino Acid-Polyamine-Organocation (Apc) Tcdb:2.A.3.8.1, encoded by SLC7A5.
- L-Isoleucine [cytosol] + L-Proline [extracellular space] <-> L-Proline [cytosol] + L-Isoleucine [extracellular space]. Amino Acid-Polyamine-Organocation (Apc) Tcdb:2.A.3.8.1, encoded by SLC7A5.
- L-Isoleucine [cytosol] + L-Valine [extracellular space] <-> L-Valine [cytosol] + L-Isoleucine [extracellular space]. Amino Acid-Polyamine-Organocation (Apc) Tcdb:2.A.3.8.1, encoded by SLC7A5.
- L-Threonine [extracellular space] + L-Isoleucine [cytosol] <-> L-Threonine [cytosol] + L-Isoleucine [extracellular space]. Amino Acid-Polyamine-Organocation (Apc) Tcdb:2.A.3.8.1, encoded by SLC7A5.
- L-Homoserine [extracellular space] + L-Isoleucine [cytosol] <-> L-Homoserine [cytosol] + L-Isoleucine [extracellular space]. Amino Acid-Polyamine-Organocation (Apc) Tcdb:2.A.3.8.1, encoded by SLC7A5.
- L-Serine [extracellular space] + L-Homoserine [cytosol] <-> L-Serine [cytosol] + L-Homoserine [extracellular space]. Amino Acid-Polyamine-Organocation (Apc) Tcdb:2.A.3.8.1, encoded by SLC7A5.
- L-Homoserine [cytosol] + L-Methionine [extracellular space] <-> L-Methionine [cytosol] + L-Homoserine [extracellular space]. Amino Acid-Polyamine-Organocation (Apc) Tcdb:2.A.3.8.1, encoded by SLC7A5.
- L-Homoserine [cytosol] + L-Tryptophan [extracellular space] <-> L-Homoserine [extracellular space] + L-Tryptophan [cytosol]. Amino Acid-Polyamine-Organocation (Apc) Tcdb:2.A.3.8.1, encoded by SLC7A5.
- L-Homoserine [cytosol] + L-Phenylalanine [extracellular space] <-> L-Homoserine [extracellular space] + L-Phenylalanine [cytosol]. Amino Acid-Polyamine-Organocation (Apc) Tcdb:2.A.3.8.1, encoded by SLC7A5.
- L-Homoserine [cytosol] + L-Tyrosine [extracellular space] <-> L-Homoserine [extracellular space] + L-Tyrosine [cytosol]. Amino Acid-Polyamine-Organocation (Apc) Tcdb:2.A.3.8.1, encoded by SLC7A5.
- L-Homoserine [cytosol] + L-Leucine [extracellular space] <-> L-Homoserine [extracellular space] + L-Leucine [cytosol]. Amino Acid-Polyamine-Organocation (Apc) Tcdb:2.A.3.8.1, encoded by SLC7A5.
- L-Homoserine [cytosol] + L-Proline [extracellular space] <-> L-Homoserine [extracellular space] + L-Proline [cytosol]. Amino Acid-Polyamine-Organocation (Apc) Tcdb:2.A.3.8.1, encoded by SLC7A5.
- L-Homoserine [cytosol] + L-Valine [extracellular space] <-> L-Homoserine [extracellular space] + L-Valine [cytosol]. Amino Acid-Polyamine-Organocation (Apc) Tcdb:2.A.3.8.1, encoded by SLC7A5.
- L-Threonine [extracellular space] + L-Homoserine [cytosol] <-> L-Threonine [cytosol] + L-Homoserine [extracellular space]. Amino Acid-Polyamine-Organocation (Apc) Tcdb:2.A.3.8.1, encoded by SLC7A5.
- Sodium [extracellular space] + Glycine [cytosol] + L-Homoserine [extracellular space] -> Sodium [cytosol] + Glycine [extracellular space] + L-Homoserine [cytosol]. Y+Lat2 Utilized Transport, encoded by SLC7A6.
- Sodium [extracellular space] + Glycine [extracellular space] -> Sodium [cytosol] + Glycine [cytosol]. Transport of Glycine via Sodium Symport, encoded by SLC38A1 or SLC6A14 or SLC38A2 or SLC38A4 or (SLC6A19 and CLTRN) or (SLC6A19 and ACE2).
- Glycine [cytosol] + D-Serine [extracellular space] <-> Glycine [extracellular space] + D-Serine [cytosol]. D-Serine/Glycine Reversible Antiport, encoded by SLC7A10 and SLC3A2.
- Glycine [cytosol] + L-Serine [extracellular space] <-> Glycine [extracellular space] + L-Serine [cytosol]. L-Serine/Glycine Reversible Antiport, encoded by SLC7A10 and SLC3A2.
- Glycine [cytosol] + L-Threonine [extracellular space] <-> Glycine [extracellular space] + L-Threonine [cytosol]. L-Threonine/Glycine Reversible Antiport, encoded by SLC7A10 and SLC3A2.
- Glycine [extracellular space] + L-Methionine [cytosol] <-> Glycine [cytosol] + L-Methionine [extracellular space]. Amino Acid-Polyamine-Organocation (Apc) Tcdb:2.A.3.8.1, encoded by SLC7A5.
- Glycine [extracellular space] + L-Tryptophan [cytosol] <-> Glycine [cytosol] + L-Tryptophan [extracellular space]. Amino Acid-Polyamine-Organocation (Apc) Tcdb:2.A.3.8.1, encoded by SLC7A5.
- Glycine [extracellular space] + L-Phenylalanine [cytosol] <-> Glycine [cytosol] + L-Phenylalanine [extracellular space]. Amino Acid-Polyamine-Organocation (Apc) Tcdb:2.A.3.8.1, encoded by SLC7A5.
- Glycine [extracellular space] + L-Tyrosine [cytosol] <-> Glycine [cytosol] + L-Tyrosine [extracellular space]. Amino Acid-Polyamine-Organocation (Apc) Tcdb:2.A.3.8.1, encoded by SLC7A5.
- Glycine [extracellular space] + L-Leucine [cytosol] <-> Glycine [cytosol] + L-Leucine [extracellular space]. Amino Acid-Polyamine-Organocation (Apc) Tcdb:2.A.3.8.1, encoded by SLC7A5.
- Glycine [extracellular space] + L-Valine [cytosol] <-> Glycine [cytosol] + L-Valine [extracellular space]. Amino Acid-Polyamine-Organocation (Apc) Tcdb:2.A.3.8.1, encoded by SLC7A5.
- Sodium [extracellular space] + Glycine [cytosol] + L-Serine [extracellular space] -> Sodium [cytosol] + Glycine [extracellular space] + L-Serine [cytosol]. Y+Lat2 Utilized Transport, encoded by SLC7A6.
- Sodium [extracellular space] + Glycine [extracellular space] + L-Serine [cytosol] -> Sodium [cytosol] + Glycine [cytosol] + L-Serine [extracellular space]. Y+Lat2 Utilized Transport, encoded by SLC7A6.
- Sodium [extracellular space] + Glycine [cytosol] + L-Methionine [extracellular space] -> Sodium [cytosol] + Glycine [extracellular space] + L-Methionine [cytosol]. Y+Lat2 Utilized Transport, encoded by SLC7A6.
- Sodium [extracellular space] + Glycine [extracellular space] + L-Methionine [cytosol] -> Sodium [cytosol] + Glycine [cytosol] + L-Methionine [extracellular space]. Y+Lat2 Utilized Transport, encoded by SLC7A6.
- Sodium [extracellular space] + Glycine [cytosol] + L-Tryptophan [extracellular space] -> Sodium [cytosol] + Glycine [extracellular space] + L-Tryptophan [cytosol]. Y+Lat2 Utilized Transport, encoded by SLC7A6.
- Sodium [extracellular space] + Glycine [extracellular space] + L-Tryptophan [cytosol] -> Sodium [cytosol] + Glycine [cytosol] + L-Tryptophan [extracellular space]. Y+Lat2 Utilized Transport, encoded by SLC7A6.
- Sodium [extracellular space] + Glycine [cytosol] + L-Phenylalanine [extracellular space] -> Sodium [cytosol] + Glycine [extracellular space] + L-Phenylalanine [cytosol]. Y+Lat2 Utilized Transport, encoded by SLC7A6.
- Sodium [extracellular space] + Glycine [extracellular space] + L-Phenylalanine [cytosol] -> Sodium [cytosol] + Glycine [cytosol] + L-Phenylalanine [extracellular space]. Y+Lat2 Utilized Transport, encoded by SLC7A6.
- Sodium [extracellular space] + Glycine [cytosol] + L-Tyrosine [extracellular space] -> Sodium [cytosol] + Glycine [extracellular space] + L-Tyrosine [cytosol]. Y+Lat2 Utilized Transport, encoded by SLC7A6.
- Sodium [extracellular space] + Glycine [extracellular space] + L-Tyrosine [cytosol] -> Sodium [cytosol] + Glycine [cytosol] + L-Tyrosine [extracellular space]. Y+Lat2 Utilized Transport, encoded by SLC7A6.
- Sodium [extracellular space] + Glycine [cytosol] + L-Leucine [extracellular space] -> Sodium [cytosol] + Glycine [extracellular space] + L-Leucine [cytosol]. Y+Lat2 Utilized Transport, encoded by SLC7A6.
- Sodium [extracellular space] + Glycine [extracellular space] + L-Leucine [cytosol] -> Sodium [cytosol] + Glycine [cytosol] + L-Leucine [extracellular space]. Y+Lat2 Utilized Transport, encoded by SLC7A6.
- Sodium [extracellular space] + Glycine [cytosol] + L-Proline [extracellular space] -> Sodium [cytosol] + Glycine [extracellular space] + L-Proline [cytosol]. Y+Lat2 Utilized Transport, encoded by SLC7A6.
- Sodium [extracellular space] + Glycine [extracellular space] + L-Proline [cytosol] -> Sodium [cytosol] + Glycine [cytosol] + L-Proline [extracellular space]. Y+Lat2 Utilized Transport, encoded by SLC7A6.
- Sodium [extracellular space] + Glycine [cytosol] + L-Valine [extracellular space] -> Sodium [cytosol] + Glycine [extracellular space] + L-Valine [cytosol]. Y+Lat2 Utilized Transport, encoded by SLC7A6.
- Sodium [extracellular space] + Glycine [extracellular space] + L-Valine [cytosol] -> Sodium [cytosol] + Glycine [cytosol] + L-Valine [extracellular space]. Y+Lat2 Utilized Transport, encoded by SLC7A6.
- Sodium [extracellular space] + Glycine [cytosol] + L-Threonine [extracellular space] -> Sodium [cytosol] + Glycine [extracellular space] + L-Threonine [cytosol]. Y+Lat2 Utilized Transport, encoded by SLC7A6.
- Sodium [extracellular space] + Glycine [extracellular space] + L-Threonine [cytosol] -> Sodium [cytosol] + Glycine [cytosol] + L-Threonine [extracellular space]. Y+Lat2 Utilized Transport, encoded by SLC7A6.
- Sodium [extracellular space] + Glycine [cytosol] + L-Isoleucine [extracellular space] -> Sodium [cytosol] + Glycine [extracellular space] + L-Isoleucine [cytosol]. Y+Lat2 Utilized Transport, encoded by SLC7A6.
- Sodium [extracellular space] + Glycine [extracellular space] + L-Homoserine [cytosol] -> Sodium [cytosol] + Glycine [cytosol] + L-Homoserine [extracellular space]. Y+Lat2 Utilized Transport, encoded by SLC7A6.
- Hydrogen Ion [cytosol] + Sodium [extracellular space] + Glycine [extracellular space] <-> Hydrogen Ion [extracellular space] + Sodium [cytosol] + Glycine [cytosol]. Transport of Glycine with Symport of Sodium And Antiport of Proton by Snat5 Transporter, encoded by SLC38A5.
- H2O + L-Prolinylglycine <-> Glycine + L-Proline in the cytosol. Hydrolysis of Glycylproline, encoded by PEPD.
- H2O [cytosol] + ATP [cytosol] + Glycine [cytosol] -> Hydrogen Ion [cytosol] + ADP [cytosol] + Phosphate [cytosol] + Glycine [extracellular space]. Secretion of Glycine via Secretory Vesicle (ATP Driven), encoded by SLC32A1.
- Sodium [extracellular space] + Glycine [extracellular space] + L-Isoleucine [cytosol] -> Sodium [cytosol] + Glycine [cytosol] + L-Isoleucine [extracellular space]. Y+Lat2 Utilized Transport, encoded by SLC7A6.
- Hydrogen Ion [extracellular space] + Glycine [extracellular space] <-> Hydrogen Ion [cytosol] + Glycine [cytosol]. Glycine Reversible Transport via Proton Symport, encoded by SLC36A2 or SLC36A1.
- Hydrogen Ion [extracellular space] + D-Lactic acid [extracellular space] <-> Hydrogen Ion [cytosol] + D-Lactic acid [cytosol]. D-Lactate Transport via Proton Symport, encoded by SLC16A7 or SLC16A8 or SLC16A1 or SLC16A3.
- 2 Hydrogen Ion [extracellular space] + D-Glucose [extracellular space] <-> 2 Hydrogen Ion [cytosol] + D-Glucose [cytosol]. Transport of D-Glucose via Proton Symport, encoded by SLC5A1.
- D-Glucose [extracellular space] <-> D-Glucose [cytosol]. Glucose Transport (Uniport) (EC 3.2.1.50), encoded by SLC2A11 or SLC2A4 or SLC2A9 or SLC2A12 or SLC2A1 or SLC2A6 or SLC2A8 or SLC2A2 or SLC2A7 or SLC2A9 or SLC2A14 or SLC2A3 or SLC2A10.
- Sodium [extracellular space] + D-Glucose [extracellular space] <-> Sodium [cytosol] + D-Glucose [cytosol]. Glucose Transport via Sodium Symport, encoded by SLC5A11 or SLC5A3 or SLC5A2 or SLC5A10 or SLC5A12 or SLC5A9.
- Hydrogen Ion [extracellular space] + myo-Inositol [extracellular space] <-> Hydrogen Ion [cytosol] + myo-Inositol [cytosol]. Transport of Inositol via Proton Symport (EC 2.6.1.42), encoded by SLC2A13.
- Hydrogen Ion [cytosol] + 2 Sodium [extracellular space] + L-Serine [extracellular space] <-> Hydrogen Ion [extracellular space] + 2 Sodium [cytosol] + L-Serine [cytosol]. "Serine Transport (Na, H Coupled)", encoded by SLC38A5.
- 2 Hydrogen Ion [extracellular space] + Cysteinylglycine [extracellular space] -> 2 Hydrogen Ion [cytosol] + Cysteinylglycine [cytosol]. Cys-Gly Transport in via Proton Symport, encoded by SLC15A2.
- Hydrogen Ion [extracellular space] + Citric acid [extracellular space] <-> Hydrogen Ion [cytosol] + Citric acid [cytosol]. Active Transport, no gene assigned.
- 4 Sodium [extracellular space] + Citric acid [extracellular space] <-> 4 Sodium [cytosol] + Citric acid [cytosol]. Citrate Transport via Sodium Symport, encoded by SLC13A5.
- Hydrogen Ion [cytosol] + Sodium [extracellular space] + L-Histidine [extracellular space] <-> Hydrogen Ion [extracellular space] + Sodium [cytosol] + L-Histidine [cytosol]. Transport of L-Histidine with Symport of Sodium And Antiport of Proton by Snat5 Transporter, encoded by SLC38A5.
- Hydrogen Ion [extracellular space] + 3 Sodium [extracellular space] + Potassium [cytosol] + L-Glutamic acid [extracellular space] -> Hydrogen Ion [cytosol] + L-Glutamic acid [cytosol] + 3 Sodium [cytosol] + Potassium [extracellular space]. "Glutamate Transport via Na, H Symport And K Antiport", encoded by SLC1A6 or SLC1A1 or SLC1A3 or SLC1A2 or SLC1A7.
- H2O [cytosol] + L-Glutamic acid [cytosol] + ATP [cytosol] -> Hydrogen Ion [cytosol] + ADP [cytosol] + Phosphate [cytosol] + L-Glutamic acid [extracellular space]. L-Glutamate Secretion via Secretory Vesicle (ATP Driven) (EC 3.6.3.21), encoded by SLC17A6 or SLC17A8 or SLC17A7.
- Sodium [extracellular space] + L-Glutamic acid [extracellular space] + L-Proline [cytosol] -> L-Glutamic acid [cytosol] + Sodium [cytosol] + L-Proline [extracellular space]. Glutamate Intake by System Asct-1 Transporter, encoded by SLC1A4.
- L-Serine [extracellular space] + L-Proline [cytosol] <-> L-Serine [cytosol] + L-Proline [extracellular space]. Amino Acid-Polyamine-Organocation (Apc) Tcdb:2.A.3.8.1, encoded by SLC7A5.
- L-Methionine [extracellular space] + L-Proline [cytosol] <-> L-Methionine [cytosol] + L-Proline [extracellular space]. Amino Acid-Polyamine-Organocation (Apc) Tcdb:2.A.3.8.1, encoded by SLC7A5.